A KEGG organism pathway
Organism: Methylobacillus flagellatus (Prokaryotes > Bacteria > Betaproteobacteria > Methylobacillus) (part 5 of 6)
Projected from a reference pathway through KEGG orthologs, so not all of it need apply to this organism.

## Further reactions
1-Acyl-sn-glycerol 3-phosphate <=> Phosphatidate. Phosphatidate + CoA <=> 1-Acyl-sn-glycerol 3-phosphate + Acyl-CoA (R02241, EC 2.3.1.51). Catalysed by 1-acyl-sn-glycerol-3-phosphate acyltransferase: Mfla_0468, Mfla_0642.
(S)-1-Pyrroline-5-carboxylate <=> L-Proline. L-Proline + NAD+ <=> (S)-1-Pyrroline-5-carboxylate + NADH + H+ (R01248, EC 1.5.1.2). Catalysed by pyrroline-5-carboxylate reductase: Mfla_2109.
Prephenate <=> Phenylpyruvate. Prephenate <=> Phenylpyruvate + H2O + CO2 (R01373, EC 4.2.1.51). Catalysed by chorismate mutase / prephenate dehydratase: Mfla_1686.
Phenylpyruvate <=> L-Phenylalanine. L-Phenylalanine + 2-Oxoglutarate <=> Phenylpyruvate + L-Glutamate (R00694, EC 2.6.1.1, 2.6.1.9). Catalysed by aspartate aminotransferase: Mfla_1319; histidinol-phosphate aminotransferase: Mfla_0249, Mfla_1684.
L-Arogenate <=> L-Phenylalanine. L-Arogenate <=> L-Phenylalanine + H2O + CO2 (R00691, EC 4.2.1.51). Catalysed by chorismate mutase / prephenate dehydratase: Mfla_1686.
Nitrite <=> Ammonia. Ammonia + 3 NAD+ + 2 H2O <=> Nitrite + 3 NADH + 3 H+ (R00787, EC 1.7.1.15). Catalysed by nitrite reductase (NADH) large subunit: Mfla_0319; nitrite reductase (NADH) small subunit: Mfla_0318.
Methanol <=> Formaldehyde. Methanol + 2 Ferricytochrome cL <=> Formaldehyde + 2 Ferrocytochrome cL + 2 H+ (R01146, EC 1.1.2.10, 1.1.2.7). Catalysed by methanol dehydrogenase (cytochrome c) subunit 1: Mfla_2044; methanol dehydrogenase (cytochrome c) subunit 2: Mfla_2041; lanthanide-dependent methanol dehydrogenase: Mfla_0344, Mfla_1451, Mfla_2314.
Ubiquinone + NADH + H+ => Ubiquinol + NAD+. Ubiquinone + NADH + H+ + 4 H+ <=> Ubiquinol + NAD+ + 4 H+ (R11945, EC 7.1.1.2). Catalysed by NADH-quinone oxidoreductase subunit A: Mfla_2061; NADH-quinone oxidoreductase subunit B: Mfla_2060; NADH-quinone oxidoreductase subunit C: Mfla_2059; NADH-quinone oxidoreductase subunit D: Mfla_2058; NADH-quinone oxidoreductase subunit E: Mfla_2057; NADH-quinone oxidoreductase subunit F: Mfla_2056; NADH-quinone oxidoreductase subunit G: Mfla_2055; NADH-quinone oxidoreductase subunit H: Mfla_2054; NADH-quinone oxidoreductase subunit I: Mfla_2053; NADH-quinone oxidoreductase subunit J: Mfla_2052; NADH-quinone oxidoreductase subunit K: Mfla_2051; NADH-quinone oxidoreductase subunit L: Mfla_2050; NADH-quinone oxidoreductase subunit M: Mfla_2049; NADH-quinone oxidoreductase subunit N: Mfla_2048.
D-Ribose 5-phosphate <=> 5-Phospho-alpha-D-ribose 1-diphosphate. ATP + D-Ribose 5-phosphate <=> AMP + 5-Phospho-alpha-D-ribose 1-diphosphate (R01049, EC 2.7.6.1). Catalysed by ribose-phosphate pyrophosphokinase: Mfla_0678.
Thiosulfate <=> Sulfate. Thiosulfate + 5 H2O + 8 Ferricytochrome c <=> 2 Sulfate + 8 Ferrocytochrome c + 10 H+ (R10151). Catalysed by sulfur-oxidizing protein SoxY: Mfla_0201, Mfla_2579; sulfur-oxidizing protein SoxZ: Mfla_0202.
Hydrogen sulfide <=> Sulfur. Hydrogen sulfide + 2 Ferricytochrome c <=> Sulfur + 2 Ferrocytochrome c + 2 H+ (R09499, EC 1.8.2.3). Catalysed by sulfide dehydrogenase [flavocytochrome c] flavoprotein chain: Mfla_2577; cytochrome subunit of sulfide dehydrogenase: Mfla_2578.
2-Oxoadipate <=> Glutaryl-CoA. 2-Oxoadipate + CoA + NAD+ <=> Glutaryl-CoA + CO2 + NADH + H+ (R01933, EC 1.2.1.-). Catalysed by dihydrolipoyl dehydrogenase: Mfla_2076.
Malonyl-[acyl-carrier protein] + Hexadecanoyl-[acp] <=> 3-Oxostearoyl-[acp]. Hexadecanoyl-[acp] + Malonyl-[acyl-carrier protein] <=> 3-Oxostearoyl-[acp] + Acyl-carrier protein + CO2 (R07762, EC 2.3.1.179, 2.3.1.41). Catalysed by 3-oxoacyl-[acyl-carrier-protein] synthase I: Mfla_1893; 3-oxoacyl-[acyl-carrier-protein] synthase II: Mfla_1503.
3-Oxostearoyl-[acp] <=> (3R)-3-Hydroxyoctadecanoyl-[acyl-carrier protein]. 3-Oxostearoyl-[acp] + NADPH + H+ <=> (3R)-3-Hydroxyoctadecanoyl-[acyl-carrier protein] + NADP+ (R07763, EC 1.1.1.100). Catalysed by 3-oxoacyl-[acyl-carrier protein] reductase: Mfla_1505, Mfla_1785, Mfla_2669.
(3R)-3-Hydroxyoctadecanoyl-[acyl-carrier protein] <=> (2E)-Octadecenoyl-[acp]. (3R)-3-Hydroxyoctadecanoyl-[acyl-carrier protein] <=> (2E)-Octadecenoyl-[acp] + H2O (R07764, EC 2.3.1.-, 4.2.1.-). Catalysed by 3-hydroxyacyl-[acyl-carrier-protein] dehydratase: Mfla_1519.
CoA <=> Acyl-carrier protein. CoA + Apo-[acyl-carrier protein] <=> Adenosine 3',5'-bisphosphate + Acyl-carrier protein (R01625, EC 2.7.8.7). Catalysed by holo-[acyl-carrier protein] synthase: Mfla_0868, Mfla_1012.
Crotonoyl-CoA <=> Butanoyl-CoA. Butanoyl-CoA + NAD+ <=> Crotonoyl-CoA + NADH + H+ (R01171, EC 1.3.1.44). Catalysed by enoyl-[acyl-carrier protein] reductase / trans-2-enoyl-CoA reductase (NAD+): Mfla_1676.
Propanoyl-CoA <=> Propanoyl phosphate. Propanoyl-CoA + Orthophosphate <=> Propanoyl phosphate + CoA (R00921, EC 2.3.1.8). Catalysed by phosphate acetyltransferase: Mfla_0740.
2,5-Dichloro-4-oxohex-2-enedioate <=> 2,5-Dichloro-carboxymethylenebut-2-en-4-olide. 2,5-Dichloro-carboxymethylenebut-2-en-4-olide + H2O <=> 2,5-Dichloro-4-oxohex-2-enedioate (R06835, EC 3.1.1.45). Catalysed by carboxymethylenebutenolidase: Mfla_2602.
L-Glutamate <=> L-Glutamine. L-Glutamine + H2O <=> L-Glutamate + Ammonia (R00256, EC 6.3.5.5). Catalysed by carbamoyl-phosphate synthase large subunit: Mfla_0779; carbamoyl-phosphate synthase small subunit: Mfla_0778.
L-Glutamate <=> D-Glutamate (R00260, EC 5.1.1.3). Catalysed by glutamate racemase: Mfla_0624.
(4R)-4-Hydroxy-2-oxoglutarate <=> L-erythro-4-Hydroxyglutamate. L-erythro-4-Hydroxyglutamate + 2-Oxoglutarate <=> (4R)-4-Hydroxy-2-oxoglutarate + L-Glutamate (R05052, EC 2.6.1.1). Catalysed by aspartate aminotransferase: Mfla_1319.
(4R)-4-Hydroxy-2-oxoglutarate <=> L-erythro-4-Hydroxyglutamate. D-Aspartate + (4R)-4-Hydroxy-2-oxoglutarate <=> Oxaloacetate + L-erythro-4-Hydroxyglutamate (R05053, EC 2.6.1.21). Catalysed by D-alanine transaminase: Mfla_2498.
Acetate <=> Acetyl adenylate. ATP + Acetate <=> Diphosphate + Acetyl adenylate (R00316, EC 6.2.1.1). Catalysed by acetyl-CoA synthetase: Mfla_1727.
Acetyl adenylate <=> Acetyl-CoA. Acetyl adenylate + CoA <=> AMP + Acetyl-CoA (R00236, EC 6.2.1.1). Catalysed by acetyl-CoA synthetase: Mfla_1727.
Acetaldehyde <=> Acetate. Acetaldehyde + NAD+ + H2O <=> Acetate + NADH + H+ (R00710, EC 1.2.1.3). Catalysed by alcohol / (R,R)-butanediol / aldehyde dehydrogenase: Mfla_0203.
Acetaldehyde <=> Acetate. Acetaldehyde + NADP+ + H2O <=> Acetate + NADPH + H+ (R00711, EC 1.2.1.-). Catalysed by aldehyde dehydrogenase: Mfla_1995.
alpha-D-Ribose 1,2-cyclic phosphate 5-phosphate <=> D-Ribose 1,5-bisphosphate. alpha-D-Ribose 1,2-cyclic phosphate 5-phosphate + H2O <=> D-Ribose 1,5-bisphosphate (R10205, EC 3.1.4.55). Catalysed by phosphoribosyl 1,2-cyclic phosphate phosphodiesterase: Mfla_1487.
Pyruvate <=> Acetyl-CoA. Pyruvate + CoA + NAD+ <=> Acetyl-CoA + CO2 + NADH + H+ (R00209, EC 1.2.1.104). Catalysed by pyruvate dehydrogenase E1 component: Mfla_2074; dihydrolipoyl dehydrogenase: Mfla_2076; pyruvate dehydrogenase E2 component (dihydrolipoyllysine-residue acetyltransferase): Mfla_2075.
Pyruvate <=> (R)-Lactate. (R)-Lactate + NAD+ <=> Pyruvate + NADH + H+ (R00704, EC 1.1.1.28). Catalysed by D-lactate dehydrogenase: Mfla_0399.
L-Cysteate <=> 3-Sulfopyruvate. L-Cysteate + 2-Oxoglutarate <=> 3-Sulfopyruvate + L-Glutamate (R02433, EC 2.6.1.1). Catalysed by aspartate aminotransferase: Mfla_1319.
Pyruvate <=> D-Alanine. D-Alanine + 2-Oxoglutarate <=> Pyruvate + D-Glutamate (R01148, EC 2.6.1.21). Catalysed by D-alanine transaminase: Mfla_2498.
D-Alanine <=> D-Alanyl-D-alanine. ATP + 2 D-Alanine <=> ADP + Orthophosphate + D-Alanyl-D-alanine (R01150, EC 6.3.2.4). Catalysed by D-alanine-D-alanine ligase: Mfla_2266.
Pyruvate <=> D-Alanine. D-Amino acid + Pyruvate <=> 2-Oxo acid + D-Alanine (R01344, EC 2.6.1.21). Catalysed by D-alanine transaminase: Mfla_2498.
3-Sulfinylpyruvate <=> 3-Sulfino-L-alanine. 3-Sulfino-L-alanine + 2-Oxoglutarate <=> 3-Sulfinylpyruvate + L-Glutamate (R02619, EC 2.6.1.1). Catalysed by aspartate aminotransferase: Mfla_1319.
L-Cysteine + [Enzyme]-cysteine <=> [Enzyme]-S-sulfanylcysteine. [Enzyme]-cysteine + L-Cysteine <=> [Enzyme]-S-sulfanylcysteine + L-Alanine (R07460, EC 2.8.1.7). Catalysed by cysteine desulfurase: Mfla_0808, Mfla_0809.
Mercaptopyruvate <=> L-Cysteine. L-Cysteine + 2-Oxoglutarate <=> Mercaptopyruvate + Glutamate (R00896, EC 2.6.1.1). Catalysed by aspartate aminotransferase: Mfla_1319.
Phosphoenolpyruvate <=> Pyruvate. Nucleoside triphosphate + Pyruvate <=> NDP + Phosphoenolpyruvate (R02320, EC 2.7.1.40). Catalysed by pyruvate kinase: Mfla_2244.
Oxaloacetate <=> L-Aspartate. L-Aspartate + H2O + Oxygen <=> Oxaloacetate + Ammonia + Hydrogen peroxide (R00357, EC 1.4.3.16). Catalysed by L-aspartate oxidase: Mfla_0855, Mfla_0999.
2-Oxoglutarate <=> Succinyl-CoA. 2-Oxoglutarate + CoA + NAD+ <=> Succinyl-CoA + CO2 + NADH + H+ (R08549, EC 1.2.1.105). Catalysed by dihydrolipoyl dehydrogenase: Mfla_2076.
5'-Methylthioadenosine <=> 5'-S-Methyl-5'-thioinosine. 5'-Methylthioadenosine + H2O <=> 5'-S-Methyl-5'-thioinosine + Ammonia (R09660, EC 3.5.4.31). Catalysed by 5-methylthioadenosine/S-adenosylhomocysteine deaminase: Mfla_1577.
5'-S-Methyl-5'-thioinosine <=> S-Methyl-5-thio-D-ribose 1-phosphate. 5'-S-Methyl-5'-thioinosine + Orthophosphate <=> Hypoxanthine + S-Methyl-5-thio-D-ribose 1-phosphate (R09668, EC 2.4.2.44). Catalysed by 5'-methylthioinosine phosphorylase: Mfla_1467.
(9Z,12Z,15Z)-Octadecatrienoic acid <=> Phosphatidylcholine. Phosphatidylcholine + H2O <=> 1-Acyl-sn-glycero-3-phosphocholine + (9Z,12Z,15Z)-Octadecatrienoic acid (R07859, EC 3.1.1.4). Catalysed by phospholipase A1/A2: Mfla_1397.
Phosphatidylcholine <=> Phosphatidate. Phosphatidylcholine + H2O <=> Phosphatidate + Choline (R01310, EC 3.1.4.4). Catalysed by phospholipase D1/2: Mfla_1421.
(9Z,12Z,15Z)-Octadecatrienoic acid <=> Phosphatidylcholine. Phosphatidylcholine + H2O <=> 2-Acyl-sn-glycero-3-phosphocholine + (9Z,12Z,15Z)-Octadecatrienoic acid (R07860, EC 3.1.1.32). Catalysed by phospholipase A1/A2: Mfla_1397.
D-Phenylalanine <=> Phenylpyruvate. D-Phenylalanine + H2O + Quinone <=> Phenylpyruvate + Ammonia + Hydroquinone (R01374, EC 1.4.5.1). Catalysed by D-amino-acid dehydrogenase: Mfla_0791.
D-Phenylalanine <=> Phenylpyruvate. D-Phenylalanine + 2-Oxoglutarate <=> Phenylpyruvate + D-Glutamate (R01582, EC 2.6.1.21). Catalysed by D-alanine transaminase: Mfla_2498.
2-Phenylacetamide <=> Phenylacetic acid. 2-Phenylacetamide + H2O <=> Phenylacetic acid + Ammonia (R02540, EC 3.5.1.4). Catalysed by amidase: Mfla_0463.
Itaconate <=> Itaconyl-CoA. ATP + Itaconate + CoA <=> ADP + Orthophosphate + Itaconyl-CoA (R02404, EC 6.2.1.5). Catalysed by succinyl-CoA synthetase alpha subunit: Mfla_1888; succinyl-CoA synthetase beta subunit: Mfla_1889.
GTP <=> Guanosine 3'-diphosphate 5'-triphosphate. ATP + GTP <=> AMP + Guanosine 3'-diphosphate 5'-triphosphate (R00429, EC 2.7.6.5). Catalysed by GTP pyrophosphokinase: Mfla_1298; GTP diphosphokinase / guanosine-3',5'-bis(diphosphate) 3'-diphosphatase: Mfla_0050.
Guanosine 3'-diphosphate 5'-triphosphate <=> Guanosine 3',5'-bis(diphosphate). Guanosine 3'-diphosphate 5'-triphosphate + H2O <=> Guanosine 3',5'-bis(diphosphate) + Orthophosphate (R03409, EC 3.6.1.11, 3.6.1.40). Catalysed by exopolyphosphatase / guanosine-5'-triphosphate,3'-diphosphate pyrophosphatase: Mfla_0131.
Guanosine 3',5'-bis(diphosphate) <=> GDP. Guanosine 3',5'-bis(diphosphate) + H2O <=> GDP + Diphosphate (R00336, EC 3.1.7.2). Catalysed by GTP diphosphokinase / guanosine-3',5'-bis(diphosphate) 3'-diphosphatase: Mfla_0050.
GDP <=> GTP. GTP + Pyruvate <=> GDP + Phosphoenolpyruvate (R00430, EC 2.7.1.40). Catalysed by pyruvate kinase: Mfla_2244.
GTP <=> 3',5'-Cyclic GMP. GTP <=> 3',5'-Cyclic GMP + Diphosphate (R00434, EC 4.6.1.1). Catalysed by adenylate cyclase: Mfla_1571, Mfla_2129.
Guanine <=> GMP. GMP + Diphosphate <=> Guanine + 5-Phospho-alpha-D-ribose 1-diphosphate (R01229, EC 2.4.2.8). Catalysed by hypoxanthine phosphoribosyltransferase: Mfla_1280.
Xanthine <=> Xanthosine 5'-phosphate. Xanthosine 5'-phosphate + Diphosphate <=> Xanthine + 5-Phospho-alpha-D-ribose 1-diphosphate (R02142, EC 2.4.2.8). Catalysed by hypoxanthine phosphoribosyltransferase: Mfla_1280.
Xanthosine 5'-phosphate <=> Xanthosine. Xanthosine 5'-phosphate + H2O <=> Xanthosine + Orthophosphate (R02719, EC 3.1.3.5). Catalysed by 5'/3'-nucleotidase: Mfla_1824.
Xanthosine <=> Xanthine. Xanthosine + Orthophosphate <=> Xanthine + alpha-D-Ribose 1-phosphate (R02297, EC 2.4.2.1). Catalysed by purine/pyrimidine-nucleoside phosphorylase: Mfla_1707.
dGTP <=> dGMP. dGTP + H2O <=> dGMP + Diphosphate (R01855, EC 3.6.1.-). Catalysed by XTP/dITP diphosphohydrolase: Mfla_0042.
dGTP <=> Deoxyguanosine. dGTP + H2O <=> Deoxyguanosine + Triphosphate (R01856, EC 3.1.5.1). Catalysed by dGTPase: Mfla_0177, Mfla_2454.
Deoxyguanosine <=> dGMP. dGMP + H2O <=> Deoxyguanosine + Orthophosphate (R01968, EC 3.1.3.5). Catalysed by 5'/3'-nucleotidase: Mfla_1824.
Dihydrofolate <=> Folate. Dihydrofolate + NAD+ <=> Folate + NADH + H+ (R02235, EC 1.5.1.3). Catalysed by dihydrofolate reductase: Mfla_0914, Mfla_1058.
Folate <=> Tetrahydrofolate. Tetrahydrofolate + 2 NAD+ <=> Folate + 2 NADH + 2 H+ (R00937, EC 1.5.1.3). Catalysed by dihydrofolate reductase: Mfla_0914, Mfla_1058.
Tetrahydrofolate <=> 10-Formyltetrahydrofolate. 10-Formyltetrahydrofolate + H2O <=> Formate + Tetrahydrofolate (R00944, EC 3.5.1.10). Catalysed by formyltetrahydrofolate deformylase: Mfla_2434.
Tetrahydrofolate <=> 10-Formyltetrahydrofolate. L-Methionyl-tRNA + 10-Formyltetrahydrofolate <=> Tetrahydrofolate + N-Formylmethionyl-tRNA (R03940, EC 2.1.2.9). Catalysed by methionyl-tRNA formyltransferase: Mfla_0186.
Folate <=> Tetrahydrofolate. Tetrahydrofolate + 2 NADP+ <=> Folate + 2 NADPH + 2 H+ (R00940, EC 1.5.1.3). Catalysed by dihydrofolate reductase: Mfla_0914, Mfla_1058.
Dihydrofolate <=> Folate. Dihydrofolate + NADP+ <=> Folate + NADPH + H+ (R02236, EC 1.5.1.3). Catalysed by dihydrofolate reductase: Mfla_0914, Mfla_1058.
P1,P4-Bis(5'-adenosyl)tetraphosphate <=> ADP. P1,P4-Bis(5'-adenosyl)tetraphosphate + H2O <=> 2 ADP (R00125, EC 3.6.1.41). Catalysed by bis(5'-nucleosyl)-tetraphosphatase (symmetrical): Mfla_0467.
AMP <=> Adenosine. ATP + Adenosine <=> ADP + AMP (R00185, EC 2.7.1.20). Catalysed by adenosine kinase: Mfla_0471.
Adenosine <=> Adenine. Adenosine + Orthophosphate <=> Adenine + alpha-D-Ribose 1-phosphate (R01561, EC 2.4.2.1). Catalysed by purine-nucleoside/S-methyl-5'-thioadenosine phosphorylase / adenosine deaminase: Mfla_1611; purine/pyrimidine-nucleoside phosphorylase: Mfla_1707.
AMP <=> Adenine. AMP + Diphosphate <=> Adenine + 5-Phospho-alpha-D-ribose 1-diphosphate (R00190, EC 2.4.2.7). Catalysed by adenine phosphoribosyltransferase: Mfla_2383.
ATP <=> 3',5'-Cyclic AMP. ATP <=> 3',5'-Cyclic AMP + Diphosphate (R00089, EC 4.6.1.1). Catalysed by adenylate cyclase: Mfla_1571, Mfla_2129.
dATP <=> dADP. dATP + Pyruvate <=> dADP + Phosphoenolpyruvate (R01138, EC 2.7.1.40). Catalysed by pyruvate kinase: Mfla_2244.
dADP <=> dAMP. ATP + dAMP <=> ADP + dADP (R01547, EC 2.7.4.3). Catalysed by adenylate kinase: Mfla_2153.
dAMP <=> Deoxyadenosine. dAMP + H2O <=> Deoxyadenosine + Orthophosphate (R02088, EC 3.1.3.5). Catalysed by 5'/3'-nucleotidase: Mfla_1824.
Methanesulfonic acid <=> Sulfite. Methanesulfonic acid + Reduced FMN + Oxygen <=> FMN + Sulfite + H2O + Formaldehyde (R10206, EC 1.14.14.34, 1.14.14.5). Catalysed by FMN reductase: Mfla_1569; alkanesulfonate monooxygenase: Mfla_1534, Mfla_1535.
Cob(I)yrinate a,c diamide <=> Adenosyl cobyrinate a,c diamide. Cob(I)yrinate a,c diamide + ATP <=> Adenosyl cobyrinate a,c diamide + Triphosphate (R05220, EC 2.5.1.17). Catalysed by cob(I)alamin adenosyltransferase: Mfla_0623; cob(I)alamin adenosyltransferase: Mfla_0120.
1-(5'-Phosphoribosyl)-5-amino-4-imidazolecarboxamide <=> 5-Amino-4-imidazolecarboxyamide. 1-(5'-Phosphoribosyl)-5-amino-4-imidazolecarboxamide + Diphosphate <=> 5-Amino-4-imidazolecarboxyamide + 5-Phospho-alpha-D-ribose 1-diphosphate (R04378, EC 2.4.2.7). Catalysed by adenine phosphoribosyltransferase: Mfla_2383.
IMP <=> Hypoxanthine. IMP + Diphosphate <=> Hypoxanthine + 5-Phospho-alpha-D-ribose 1-diphosphate (R01132, EC 2.4.2.8). Catalysed by hypoxanthine phosphoribosyltransferase: Mfla_1280.
Dimethylallyl diphosphate <=> tRNA containing 6-isopentenyladenosine. Dimethylallyl diphosphate + tRNA adenine <=> Diphosphate + tRNA containing 6-isopentenyladenosine (R01122, EC 2.5.1.75). Catalysed by tRNA dimethylallyltransferase: Mfla_1385.
3-Methyl-2-oxobutanoic acid <=> L-Valine. L-Valine + Pyruvate <=> 3-Methyl-2-oxobutanoic acid + L-Alanine (R01215, EC 2.6.1.66). Catalysed by alanine-synthesizing transaminase: Mfla_0903, Mfla_1047.
D-Fructose <=> D-Fructose 6-phosphate. ATP + D-Fructose <=> ADP + D-Fructose 6-phosphate (R00760, EC 2.7.1.4). Catalysed by fructokinase: Mfla_2609.
D-Fructose 1-phosphate <=> Glycerone phosphate. D-Fructose 1-phosphate <=> Glycerone phosphate + D-Glyceraldehyde (R02568, EC 4.1.2.13). Catalysed by fructose-bisphosphate aldolase, class II: Mfla_2243.
D-Mannose <=> D-Mannose 6-phosphate. Protein N(pi)-phospho-L-histidine + D-Mannose <=> Protein histidine + D-Mannose 6-phosphate (R02630, EC 2.7.1.191). Catalysed by mannose PTS system EIIA component: Mfla_0146.
beta-D-Glucose <=> beta-D-Glucose 6-phosphate. ATP + beta-D-Glucose <=> ADP + beta-D-Glucose 6-phosphate (R01600, EC 2.7.1.2). Catalysed by glucokinase: Mfla_1371.
CTP <=> CMP. CTP + H2O <=> CMP + Diphosphate (R00515, EC 3.6.1.-). Catalysed by nucleoside triphosphate pyrophosphatase: Mfla_2113.
CMP <=> Cytidine. CMP + H2O <=> Cytidine + Orthophosphate (R00511, EC 3.1.3.5). Catalysed by 5'/3'-nucleotidase: Mfla_1824.
Cytidine <=> Cytosine. Cytidine + Orthophosphate <=> Cytosine + alpha-D-Ribose 1-phosphate (R02296, EC 2.4.2.2). Catalysed by purine/pyrimidine-nucleoside phosphorylase: Mfla_1707.
CDP <=> CMP. ATP + CMP <=> ADP + CDP (R00512, EC 2.7.4.25). Catalysed by CMP/dCMP kinase: Mfla_0928, Mfla_1072.
dCTP <=> dUTP. dCTP + H2O <=> dUTP + Ammonia (R02325, EC 3.5.4.13). Catalysed by dCTP deaminase: Mfla_0916, Mfla_1060.
dUDP <=> dUMP. ATP + dUMP <=> ADP + dUDP (R02098, EC 2.7.4.9). Catalysed by dTMP kinase: Mfla_1500.
D-Lysine <=> 6-Amino-2-oxohexanoate. D-Lysine + 2-Oxo acid <=> 6-Amino-2-oxohexanoate + D-Amino acid (R02851, EC 2.6.1.21). Catalysed by D-alanine transaminase: Mfla_2498.
L-Serine <=> 5,10-Methylenetetrahydromethanopterin. L-Serine + 5,6,7,8-Tetrahydromethanopterin <=> 5,10-Methylenetetrahydromethanopterin + Glycine + H2O (R09099, EC 2.1.2.1). Catalysed by glycine hydroxymethyltransferase: Mfla_1917.
N-Acetyl-D-glucosamine <=> N-Acetyl-alpha-D-glucosamine 1-phosphate. N-Acetyl-D-glucosamine + ATP <=> N-Acetyl-alpha-D-glucosamine 1-phosphate + ADP (R08968, EC 2.7.1.162, 2.7.1.-). Catalysed by N-acetylmuramate 1-kinase: Mfla_2148.
Chitobiose <=> N-Acetyl-D-glucosamine. Chitobiose + H2O <=> 2 N-Acetyl-D-glucosamine (R00022, EC 3.2.1.52). Catalysed by beta-N-acetylhexosaminidase: Mfla_1845.
Uroporphyrinogen I <=> Coproporphyrinogen I. Uroporphyrinogen I <=> Coproporphyrinogen I + 4 CO2 (R04972, EC 4.1.1.37). Catalysed by uroporphyrinogen decarboxylase: Mfla_2666.
Heme <=> Heme O. Heme + H2O + trans,trans-Farnesyl diphosphate <=> Heme O + Diphosphate (R07411, EC 2.5.1.141). Catalysed by heme o synthase: Mfla_1291.
Hydroxyproline <=> L-1-Pyrroline-3-hydroxy-5-carboxylate. Hydroxyproline + NAD+ <=> L-1-Pyrroline-3-hydroxy-5-carboxylate + NADH + H+ (R03291, EC 1.5.1.2). Catalysed by pyrroline-5-carboxylate reductase: Mfla_2109.
Hydroxyproline <=> L-1-Pyrroline-3-hydroxy-5-carboxylate. Hydroxyproline + NADP+ <=> L-1-Pyrroline-3-hydroxy-5-carboxylate + NADPH + H+ (R03293, EC 1.5.1.2). Catalysed by pyrroline-5-carboxylate reductase: Mfla_2109.
alpha-D-Ribose 1-phosphate <=> D-Ribose 5-phosphate (R01057, EC 5.4.2.2). Catalysed by phosphoglucomutase: Mfla_1925; phosphomannomutase / phosphoglucomutase: Mfla_1921.
UMP <=> UTP. UTP + H2O <=> UMP + Diphosphate (R00662, EC 3.6.1.-). Catalysed by nucleoside triphosphate pyrophosphatase: Mfla_2113.
UMP <=> Uridine. UMP + H2O <=> Uridine + Orthophosphate (R00963, EC 3.1.3.5). Catalysed by 5'/3'-nucleotidase: Mfla_1824.
UMP <=> Uracil. UMP + Diphosphate <=> Uracil + 5-Phospho-alpha-D-ribose 1-diphosphate (R00966, EC 2.4.2.9). Catalysed by pyrimidine operon attenuation protein / uracil phosphoribosyltransferase: Mfla_2101.
Thiamin diphosphate <=> Thiamin monophosphate. Thiamin diphosphate + H2O <=> Thiamin monophosphate + Orthophosphate (R00615, EC 3.6.1.-). Catalysed by ribosome biogenesis GTPase / thiamine phosphate phosphatase: Mfla_1475.
Thiamin diphosphate <=> Thiamin triphosphate. Thiamin diphosphate + ADP <=> Thiamin triphosphate + AMP (R11319, EC 2.7.4.3). Catalysed by adenylate kinase: Mfla_2153.
Inositol 1-phosphate <=> myo-Inositol. Inositol 1-phosphate + H2O <=> myo-Inositol + Orthophosphate (R01185, EC 3.1.3.25). Catalysed by myo-inositol-1(or 4)-monophosphatase: Mfla_0813.
Menaquinone <=> Menaquinol. Menaquinone + H+ + NADH <=> Menaquinol + NAD+ (R02964, EC 1.6.5.2). Catalysed by NAD(P)H dehydrogenase (quinone): Mfla_1823, Mfla_1832.
2-Polyprenyl-6-methoxyphenol <=> 2-Polyprenyl-6-methoxy-1,4-benzoquinone. 2-Polyprenyl-6-methoxyphenol + Oxygen <=> 2-Polyprenyl-6-methoxy-1,4-benzoquinone + H2O (R08773, EC 1.14.13.-). Catalysed by 2-octaprenyl-6-methoxyphenol hydroxylase: Mfla_2145.
2-Polyprenyl-6-methoxy-1,4-benzoquinone <=> 2-Polyprenyl-3-methyl-6-methoxy-1,4-benzoquinone. 2-Polyprenyl-6-methoxy-1,4-benzoquinone + S-Adenosyl-L-methionine <=> 2-Polyprenyl-3-methyl-6-methoxy-1,4-benzoquinone + S-Adenosyl-L-homocysteine (R08774). Catalysed by demethylmenaquinone methyltransferase / 2-methoxy-6-polyprenyl-1,4-benzoquinol methylase: Mfla_0698.
2-Polyprenyl-3-methyl-6-methoxy-1,4-benzoquinone <=> 2-Polyprenyl-3-methyl-5-hydroxy-6-methoxy-1,4-benzoquinone. 2-Polyprenyl-3-methyl-6-methoxy-1,4-benzoquinone + Reduced acceptor + Oxygen <=> 2-Polyprenyl-3-methyl-5-hydroxy-6-methoxy-1,4-benzoquinone + Acceptor + H2O (R08775, EC 1.14.13.-). Catalysed by 3-demethoxyubiquinol 3-hydroxylase: Mfla_2503.
Links Ubiquinol and Ubiquinone. 2 Ubiquinol + Oxygen + 4 H+ <=> 2 Ubiquinone + 2 H2O + 4 H+ (R11325, EC 7.1.1.7). Catalysed by cytochrome bd ubiquinol oxidase subunit I: Mfla_0943, Mfla_1087; cytochrome bd ubiquinol oxidase subunit II: Mfla_0942, Mfla_1086.
Links Ubiquinol and Ubiquinone. 2 Ubiquinol + Oxygen + 8 H+ <=> 2 Ubiquinone + 2 H2O + 8 H+ (R11335, EC 7.1.1.3). Catalysed by cytochrome o ubiquinol oxidase subunit II: Mfla_1295; cytochrome o ubiquinol oxidase subunit I: Mfla_1294.
meso-2,6-Diaminoheptanedioate <=> UDP-N-acetylmuramoyl-L-alanyl-gamma-D-glutamyl-meso-2,6-diaminopimelate. ATP + UDP-N-acetylmuramoyl-L-alanyl-D-glutamate + meso-2,6-Diaminoheptanedioate <=> ADP + Orthophosphate + UDP-N-acetylmuramoyl-L-alanyl-gamma-D-glutamyl-meso-2,6-diaminopimelate (R02788, EC 6.3.2.13). Catalysed by UDP-N-acetylmuramoyl-L-alanyl-D-glutamate--2,6-diaminopimelate ligase: Mfla_2274.
UDP-N-acetylmuramoyl-L-alanyl-gamma-D-glutamyl-meso-2,6-diaminopimelate <=> UDP-N-acetylmuramoyl-L-alanyl-D-glutamyl-6-carboxy-L-lysyl-D-alanyl-D-alanine. ATP + UDP-N-acetylmuramoyl-L-alanyl-gamma-D-glutamyl-meso-2,6-diaminopimelate + D-Alanyl-D-alanine <=> ADP + Orthophosphate + UDP-N-acetylmuramoyl-L-alanyl-D-glutamyl-6-carboxy-L-lysyl-D-alanyl-D-alanine (R04617, EC 6.3.2.10). Catalysed by UDP-N-acetylmuramoyl-tripeptide--D-alanyl-D-alanine ligase: Mfla_2273.
UDP-N-acetylmuramoyl-L-alanyl-D-glutamyl-6-carboxy-L-lysyl-D-alanyl-D-alanine <=> Undecaprenyl-diphospho-N-acetylmuramoyl-L-alanyl-D-glutamyl-meso-2,6-diaminopimeloyl-D-alanyl-D-alanine. UDP-N-acetylmuramoyl-L-alanyl-D-glutamyl-6-carboxy-L-lysyl-D-alanyl-D-alanine + di-trans,poly-cis-Undecaprenyl phosphate <=> UMP + Undecaprenyl-diphospho-N-acetylmuramoyl-L-alanyl-D-glutamyl-meso-2,6-diaminopimeloyl-D-alanyl-D-alanine (R05630, EC 2.7.8.13). Catalysed by phospho-N-acetylmuramoyl-pentapeptide-transferase: Mfla_2272.
Undecaprenyl-diphospho-N-acetylmuramoyl-L-alanyl-D-glutamyl-meso-2,6-diaminopimeloyl-D-alanyl-D-alanine <=> Undecaprenyl-diphospho-N-acetylmuramoyl-(N-acetylglucosamine)-L-alanyl-D-glutamyl-meso-2,6-diaminopimeloyl-D-alanyl-D-alanine. Undecaprenyl-diphospho-N-acetylmuramoyl-L-alanyl-D-glutamyl-meso-2,6-diaminopimeloyl-D-alanyl-D-alanine + UDP-N-acetyl-alpha-D-glucosamine <=> Undecaprenyl-diphospho-N-acetylmuramoyl-(N-acetylglucosamine)-L-alanyl-D-glutamyl-meso-2,6-diaminopimeloyl-D-alanyl-D-alanine + UDP (R05032, EC 2.4.1.227). Catalysed by UDP-N-acetylglucosamine--N-acetylmuramyl-(pentapeptide) pyrophosphoryl-undecaprenol N-acetylglucosamine transferase: Mfla_2269.
Sucrose <=> D-Fructose. Sucrose + Amylose <=> D-Fructose + Amylose (R01823, EC 2.4.1.4). Catalysed by amylosucrase: Mfla_2611.
O-Succinyl-L-homoserine <=> L-Homocysteine. O-Succinyl-L-homoserine + Hydrogen sulfide <=> L-Homocysteine + Succinate (R01288, EC 2.5.1.-). Catalysed by O-succinylhomoserine sulfhydrylase: Mfla_1691.
(Indol-3-yl)acetamide <=> Indole-3-acetate. (Indol-3-yl)acetamide + H2O <=> Indole-3-acetate + Ammonia (R03096, EC 3.5.1.4). Catalysed by amidase: Mfla_0463.
3-Hydroxyanthranilate <=> Cinnavalininate. 2 3-Hydroxyanthranilate + 4 Oxygen <=> Cinnavalininate + 2 Superoxide + 2 Hydrogen peroxide + 2 H+ (R02670, EC 1.11.1.6). Catalysed by catalase: Mfla_2377, Mfla_2572.
Nicotinate D-ribonucleotide <=> Nicotinate D-ribonucleoside. Nicotinate D-ribonucleotide + H2O <=> Nicotinate D-ribonucleoside + Orthophosphate (R03346, EC 3.1.3.5). Catalysed by 5'/3'-nucleotidase: Mfla_1824.
NAD+ <=> NADP+. ATP + NAD+ <=> ADP + NADP+ (R00104, EC 2.7.1.23). Catalysed by NAD+ kinase: Mfla_0774.
dGDP <=> dGTP. dGTP + Pyruvate <=> dGDP + Phosphoenolpyruvate (R01858, EC 2.7.1.40). Catalysed by pyruvate kinase: Mfla_2244.
dGDP <=> dGMP. ATP + dGMP <=> ADP + dGDP (R02090, EC 2.7.4.8). Catalysed by guanylate kinase: Mfla_0048.
dCDP <=> dCMP. ATP + dCMP <=> ADP + dCDP (R01665, EC 2.7.4.25). Catalysed by CMP/dCMP kinase: Mfla_0928, Mfla_1072.
L-Alanine <=> D-Alanine (R00401, EC 5.1.1.1). Catalysed by alanine racemase: Mfla_1331.
Formylmethanofuran <=> Formate. Formylmethanofuran + H2O <=> Formate + Methanofuran (R08060, EC 1.2.7.12). Catalysed by formylmethanofuran dehydrogenase subunit A: Mfla_1663; formylmethanofuran dehydrogenase subunit B: Mfla_1662; formylmethanofuran dehydrogenase subunit C: Mfla_1665.
Formate <=> CO2. Formate + NAD+ <=> H+ + CO2 + NADH (R00519, EC 1.17.1.9). Catalysed by formate dehydrogenase major subunit: Mfla_0720; formate dehydrogenase iron-sulfur subunit: Mfla_0721; formate dehydrogenase subunit delta: Mfla_0718; formate dehydrogenase subunit gamma: Mfla_0722.
5,10-Methenyltetrahydromethanopterin <=> 5,10-Methylenetetrahydromethanopterin. 5,10-Methylenetetrahydromethanopterin + NADP+ <=> 5,10-Methenyltetrahydromethanopterin + NADPH (R08059, EC 1.5.1.-). Catalysed by methylene-tetrahydromethanopterin dehydrogenase: Mfla_1660.
4-Guanidinobutanamide <=> 4-Guanidinobutanoate. 4-Guanidinobutanamide + H2O <=> 4-Guanidinobutanoate + Ammonia (R03180, EC 3.5.1.4). Catalysed by amidase: Mfla_0463.
D-Arginine <=> 5-Guanidino-2-oxopentanoate. D-Arginine + 2-Oxo acid <=> 5-Guanidino-2-oxopentanoate + D-Amino acid (R02924, EC 2.6.1.21). Catalysed by D-alanine transaminase: Mfla_2498.
Indole <=> L-Tryptophan. L-Serine + Indole <=> L-Tryptophan + H2O (R00674, EC 4.2.1.20). Catalysed by tryptophan synthase alpha chain: Mfla_1697; tryptophan synthase beta chain: Mfla_1698.
Thymine <=> Thymidine. Thymidine + Orthophosphate <=> Thymine + 2-Deoxy-D-ribose 1-phosphate (R01570, EC 2.4.2.2). Catalysed by purine/pyrimidine-nucleoside phosphorylase: Mfla_1707.
dTTP <=> dTMP. dTTP + H2O <=> dTMP + Diphosphate (R11323, EC 3.6.1.-). Catalysed by nucleoside triphosphate pyrophosphatase: Mfla_2113.
Thymidine <=> dTMP. dTMP + H2O <=> Thymidine + Orthophosphate (R01569, EC 3.1.3.5). Catalysed by 5'/3'-nucleotidase: Mfla_1824.
7,8-Diaminononanoate <=> 8-Amino-7-(carboxyamino)nonanoate. 7,8-Diaminononanoate + CO2 <=> 8-Amino-7-(carboxyamino)nonanoate (R12933, EC 6.3.3.3). Catalysed by dethiobiotin synthetase: Mfla_2160.

This pathway is Metabolic pathways - Methylobacillus flagellatus.
KEGG pathway mfa01100
